One subsystem of output_orthofinder_from_UTI89 (PaulineGHG/aucomana), a genome-scale metabolic model of an organism or community that the file does not name: 3 reactions and 3 genes.

1. L-aspartate oxidase
   L-aspartate + dioxygen → H+ + 2-iminosuccinate + hydrogen peroxide  (cytosol)
   Genes: (ECIAI1_2688) or (ECIAI1_0718)

2. quinolinate synthetase A
   2-iminosuccinate + glycerone phosphate → quinolinate + 2 H2O + phosphate  (cytosol)
   Genes: ECIAI1_0718

3. nicotinate-nucleotide pyrophosphorylase (carboxylating)
   5-phospho-α-D-ribose 1-diphosphate + quinolinate + 2 H+ → CO2 + β-nicotinate D-ribonucleotide + diphosphate  (cytosol)
   Genes: ECIAI1_0106

Subsystem: nicotine biosynthesis